Path2Models BMID000000141592: Pentose and glucuronate interconversions
Organism: Ramlibacter tataouinensis (strain ATCC BAA-407 / DSM 14655 / LMG 21543 / TTB310)
8 reactions and 14 genes.
The model assigns no subsystems; reactions are grouped by the KEGG pathway of their KEGG reaction, so a group may be only a fragment of its pathway. Arrows are two-way because the pipeline did not curate directions.

- D-xylulose 5-phosphate(2-) <=> D-ribulose 5-phosphate(2-) in the intracellular. D-Ribulose-5-phosphate 3-epimerase (EC 5.1.3.1), encoded by Rta_35910 or MetaCyc_GHCU_3691_MONOMER.
- H(+) + diphosphate(3-) + UDP-D-glucose(2-) <=> H(+) + UTP (3-) + alpha-D-glucose 1-phosphate(2-) in the intracellular. UTP:alpha-D-glucose-1-phosphate uridylyltransferase (EC 2.7.7.9), encoded by Rta_31460 or MetaCyc_GHCU_3230_MONOMER.
- H2O + 2-dehydro-3-deoxy-D-gluconate <=> D-altronate in the intracellular. D-altronate hydro-lyase (2-dehydro-3-deoxy-D-gluconate-forming) (EC 4.2.1.7), encoded by Rta_08980 or Rta_33430 or MetaCyc_GHCU_3434_MONOMER.
- H2O + 2-dehydro-3-deoxy-D-gluconate <=> D-mannonate in the intracellular. D-mannonate hydro-lyase (EC 4.2.1.8), encoded by MetaCyc_GHCU_3434_MONOMER.
- H(+) + L-arabinopyranose + NADPH <=> NADP(+) + L-arabinitol in the intracellular. L-Arabitol:NADP+ 1-oxidoreductase (EC 1.1.1.21), encoded by MetaCyc_GHCU_2045_MONOMER or MetaCyc_GHCU_3859_MONOMER.
- H2O + NADP(+) + 2,5-dioxopentanoate <=> 2 H(+) + 2-oxoglutarate + NADPH in the intracellular. 2,5-dioxopentanoate:NADP+ 5-oxidoreductase (EC 1.2.1.-, 1.2.1.26, 1.2.1.3), encoded by Rta_23090 or MetaCyc_GHCU_1180_MONOMER.
- H(+) + NADH(2-) + D-Xylulose <=> D-arabinitol + NAD(+) in the intracellular. D-arabinitol:NAD 4-oxidoreductase (EC 1.1.1.11), encoded by Rta_29610.
- H2O + UDP-D-glucose(2-) + 2 NAD(+) <=> 3 H(+) + 2 NADH(2-) + UDP-alpha-D-glucuronate(3-) in the intracellular. UDP-glucose:NAD+ 6-oxidoreductase (EC 1.1.1.22), encoded by Rta_16110 or MetaCyc_GHCU_1662_MONOMER.